AGORA2 Bacillus cereus VD166: Fatty acid oxidation
Organism: Bacillus cereus VD166
15 reactions and 23 genes.

1. acetyl-CoA C-acyltransferase (butanoyl-CoA) (r), EC 2.3.1.16
   Acetyl-CoA + Butanoyl-CoA ⇌ 3-Oxohexanoyl-CoA + CoA  (cytosol)
   Genes: IK9_RS22705 or (IK9_RS21135 or IK9_RS06335 or IK9_RS04410) or (WP_033689467.1 or IK9_RS04410 or WP_001206324.1 or WP_001078008.1 or WP_000552074.1 or IK9_RS21135 or IK9_RS06335)

2. acetyl-CoA C-acyltransferase (hexanoyl-CoA) (r), EC 2.3.1.16
   Acetyl-CoA + Hexanoyl-CoA (n-C6:0CoA) ⇌ 3-Oxooctanoyl-CoA + CoA  (cytosol)
   Genes: IK9_RS22705 or (IK9_RS04410 or IK9_RS06335 or IK9_RS21135)

3. acetyl-CoA C-acyltransferase (octanoyl-CoA) (r), EC 2.3.1.16
   Acetyl-CoA + Octanoyl-CoA (n-C8:0CoA) ⇌ 3-Oxodecanoyl-CoA + CoA  (cytosol)
   Genes: IK9_RS22705 or (IK9_RS21135 or IK9_RS06335 or IK9_RS04410)

4. acetyl-CoA C-acyltransferase (decanoyl-CoA) (r), EC 2.3.1.16
   Acetyl-CoA + Decanoyl-CoA (n-C10:0CoA) ⇌ 3-Oxododecanoyl-CoA + CoA  (cytosol)
   Genes: IK9_RS22705 or (IK9_RS04410 or IK9_RS21135 or IK9_RS06335)

5. acetyl-CoA C-acyltransferase (dodecanoyl-CoA) (r), EC 2.3.1.16
   Acetyl-CoA + Dodecanoyl-CoA (n-C12:0CoA) ⇌ 3-Oxotetradecanoyl-CoA + CoA  (cytosol)
   Genes: IK9_RS22705 or (IK9_RS06335 or IK9_RS21135 or IK9_RS04410)

6. acetyl-CoA C-acyltransferase (tetradecanoyl-CoA) (r), EC 2.3.1.16
   Acetyl-CoA + Tetradecanoyl-CoA (n-C14:0CoA) ⇌ 3-oxopalmitoyl-CoA(4-) + CoA  (cytosol)
   Genes: IK9_RS22705 or (IK9_RS04410 or IK9_RS06335 or IK9_RS21135)

7. O-Acylcarnitine acylhydrolase
   H2O + O-Acylcarnitine ⇌ R total + L-Carnitine + H+  (cytosol)
   Genes: IK9_RS08060

8. Acetyl Coenzyme A Carboxylase, EC 6.4.1.2
   Acetyl-CoA + ATP + Bicarbonate → ADP + H+ + Malonyl-CoA + phosphate  (cytosol)
   Genes: WP_000486750.1 or (IK9_RS24050 or IK9_RS28905)

9. Malonyl Coenzyme A-Acp Transacylase, EC 2.3.1.85
   acyl carrier protein + Malonyl-CoA ⇌ CoA + Malonyl-[acyl-carrier protein]  (cytosol)
   Genes: IK9_RS05275

10. acetyl-[acyl-carrier-protein]: malonateS-[acyl-carrier-protein]transferase
   Malonate + Acetyl-ACP ⇌ Acetate + Malonyl-[acyl-carrier protein]  (cytosol)
   Genes: WP_000581388.1

11. Acetyl Coenzyme A Acp Transacylase, EC 2.3.1.38
   acyl carrier protein + Acetyl-CoA ⇌ Acetyl-ACP + CoA  (cytosol)
   Genes: IK9_RS18410 and IK9_RS18405

12. (3S)-3-Hydroxyacyl-CoA:NAD+ oxidoreductase
   (S)-3-Hydroxyacyl-CoA + NAD+ ⇌ 3-Oxoacyl-CoA + H+ + NADH  (cytosol)
   Genes: IK9_RS21140

13. (3R)-3-Hydroxyacyl-CoA:NADP+ oxidoreductase
   NADP+ + (R)-3-Hydroxyacyl-CoA ⇌ 3-Oxoacyl-CoA + H+ + NADPH  (cytosol)
   Genes: WP_000250414.1 or IK9_RS17735

14. (S)-3-Hydroxybutanoyl-CoA:NADP+ oxidoreductase
   3-Hydroxybutanoyl-CoA + NADP+ ⇌ Acetoacetyl-CoA + 2 H+ + NADPH  (cytosol)
   Genes: IK9_RS22700 or WP_000538874.1

15. Palmitoyl-CoA:retinol O-acyltransferase
   O2 + Palmitoyl-CoA (n-C16:0CoA) + All-trans-Retinol → Retinyl Palmitate + CoA + H2O  (cytosol)
   Genes: IK9_RS22915 or WP_000067215.1